Reactions with no subsystem in Prevotella sp. P4-51 & PA-67 & P5-64 & P5-108 & CAG:474 (metagenomic species pangenome msp_0136) (part 1 of 3)
Subsystem of Gut microbiome atlas model msp_0136, a genome-scale metabolic model of Prevotella sp. P4-51 & PA-67 & P5-64 & P5-108 & CAG:474 (metagenomic species pangenome msp_0136). It holds 556 reactions.

1. Benzenediol:oxygen oxidoreductase (rxn00059), EC 1.10.3.2
   O2 + 4 H+ + 4 Benzenediol → 2 H2O + 4 Quinol  (cytosol)

2. CoA:NAD+ oxidoreductase (rxn00067), EC 1.8.1.14
   NADH + H+ + CoA-disulfide → NAD + 2 CoA  (cytosol)

3. Triphosphate phosphohydrolase (rxn00106), EC 3.6.1.25, 3.6.1.1
   Phosphate + PPi → H2O + Triphosphate  (cytosol)

4. ATP:polyphosphate phosphotransferase (rxn00104), EC 2.7.4.1
   ADP + H+ + Triphosphate → ATP + PPi  (cytosol)

5. adenylate kinase (Inorganic triphosphate) (rxn10052), EC 2.7.4.3
   AMP + H+ + Triphosphate ⇌ ADP + PPi  (cytosol)

6. Acetyl-CoA:glycine C-acetyltransferase (rxn00273), EC 2.3.1.29
   CoA + 2-Amino-acetoacetate → Acetyl-CoA + Glycine  (cytosol)

7. Acetyl-CoA:maltose O-acetyltransferase (rxn01133), EC 2.3.1.79
   Acetyl-CoA + Maltose → CoA + Acetyl-maltose  (cytosol)

8. Acetyl-CoA:kanamycin-B N6'-acetyltransferase (rxn01379), EC 2.3.1.82
   Acetyl-CoA + Bekanamycin → CoA + H+ + N6'-Acetylkanamycin-B  (cytosol)

9. Acetyl-CoA:chloramphenicol O3-acetyltransferase (rxn02199), EC 2.3.1.28
   Acetyl-CoA + Chloramphenicol → CoA + Chloramphenicol 3-acetate  (cytosol)

10. Acyl-CoA:beta-D-galactoside 6-acetyltransferase (rxn06190), EC 2.3.1.18
   Acetyl-CoA + beta-D-Galactoside → CoA + 6-Acetyl-beta-D-galactoside  (cytosol)

11. Acetyl-CoA:carbon-dioxide ligase (ADP-forming) (rxn06673), EC 6.4.1.2
   Acetyl-CoA + Carboxybiotin-carboxyl-carrier protein → Malonyl-CoA + Holo-[carboxylase]  (cytosol)

12. Biomass_Bacteria
   54.613 H2O + 59.98 ATP + 0.001787 NAD + 4.5e-05 NADH + 0.000335 NADPH + 0.000112 NADP + 0.000168 CoA + 0.01128 NH3 + 0.000223 FAD + 0.000223 Pyridoxal phosphate + 0.000223 S-Adenosyl-L-methionine + 0.000279 Acetyl-CoA + 0.2557 L-Glutamate + 0.000223 Heme + 0.003008 Mn2+ + 0.5953 Glycine + 0.003008 Zn2+ + 0.4991 L-Alanine + 0.2091 GTP + 0.3334 L-Lysine + 0.2342 L-Aspartate + 0.000223 GSH + 0.00376 Sulfate + 0.2874 L-Arginine + 0.1298 CTP + 0.2557 L-Glutamine + 0.2097 L-Serine + 0.000223 TPP + 0.003008 Cu2+ + 0.1493 L-Methionine + 0.1401 UTP + 0.004512 Ca2+ + 0.05523 L-Tryptophan + 0.18 L-Phenylalanine + 0.134 L-Tyrosine + 3.1e-05 Malonyl-CoA + 9.8e-05 Succinyl-CoA + 0.08899 L-Cysteine + 0.000223 Tetrahydrofolate + 0.004512 Cl- + 0.4378 L-Leucine + 0.02481 dATP + 0.03327 Putrescine + 0.0921 L-Histidine + 0.000223 5-10-Methylenetetrahydrofolate + 0.2148 L-Proline + 0.2342 L-Asparagine + 0.003008 Co2+ + 0.4119 L-Valine + 0.2465 L-Threonine + 0.000223 10-Formyltetrahydrofolate + 0.000223 Chorismate + 0.000223 Riboflavin + 0.02561 dGTP + 0.007519 Mg + 0.006744 Spermidine + 0.2823 L-Isoleucine + 0.000223 5-Methyltetrahydrofolate + 0.02561 dCTP + 0.02481 TTP + 0.000223 Siroheme + 5.5e-05 Bactoprenyl diphosphate + 0.006767 Fe2+ + 0.006767 fe3 + 0.001345 two linked disacharide tripeptide murein units (uncrosslinked, middle of chain) + 0.000605 two disacharide linked murein units, tripeptide crosslinked tetrapeptide (A2pm->D-ala) (middle of chain) + 0.005381 two linked disacharide tetrapeptide murein units (uncrosslinked, middle of chain) + 0.005448 two disacharide linked murein units, tetrapeptide corsslinked tetrapeptide (A2pm->D-ala) (middle of chain) + 0.000673 three disacharide linked murein units (tetrapeptide crosslinked tetrapeptide (A2pm->D-ala) & tetrapeptide corsslinked tetrapeptide (A2pm->D-ala)) (middle of chain) → 59.81 ADP + 58.8062 Phosphate + 0.7498 PPi + 59.81 H+ + Biomass  (cytosol)

13. D-glucose O-acetyltransferase (rxn08607), EC 2.3.1.79
   Acetyl-CoA + D-Glucose → CoA + 6-Acetyl-D-glucose  (cytosol)

14. Spermidine acetyltransferase (N8) (rxn09265), EC 2.3.1.57
   Acetyl-CoA + Spermidine → CoA + H+ + N8-Acetylspermidine  (cytosol)

15. Spermidine acetyltransferase (spermine) (rxn09949), EC 2.3.1.57
   2 Acetyl-CoA + Spermine → 2 CoA + 2 H+ + N1,N12-Diacetylspermine  (cytosol)

16. acetyl-CoA:phosphinothricin N-acetyltransferase (rxn14279), EC 2.3.1.183
   Acetyl-CoA + Phosphinothricin ⇌ CoA + N-Acetylphinothricin  (cytosol)

17. Glycodeoxycholate amidohydrolase (rxn03094), EC 3.5.1.24
   H2O + Glycodeoxycholate ⇌ Glycine + Deoxycholate  (cytosol)

18. aminopeptidase (pro-gly) (rxn08133), EC 3.4.11.2
   H2O + L-Prolinylglycine ⇌ Glycine + L-Proline  (cytosol)

19. glycine-cleavage complex (lipoamide), mitochondrial (rxn09499), EC 1.4.4.2
   Glycine + H+ + Lipoamide ⇌ CO2 + S-aminomethyldihydrolipoamide  (cytosol)

20. glycine-cleavage system (lipoamide) irreversible, mitochondrial (rxn09498), EC 2.1.2.10
   Tetrahydrofolate + S-aminomethyldihydrolipoamide ⇌ NH3 + 5-10-Methylenetetrahydrofolate + Dihydrolipoamide  (cytosol)

21. 5-Methyltetrahyfrofolate:(acceptor) oxidoreductase (rxn00909), EC 1.5.1.20, 1.7.99.5
   5-10-Methylenetetrahydrofolate + FADH2 ⇌ FAD + 5-Methyltetrahydrofolate  (cytosol)

22. TMDSf (rxn11007), EC 2.1.1.45
   5-10-Methylenetetrahydrofolate + dUMP + FMNH2 ⇌ FMN + Tetrahydrofolate + dTMP  (cytosol)

23. PDH2 (rxn10951), EC 1.2.7.1
   CoA + Pyruvate + FMN + H+ → CO2 + Acetyl-CoA + FMNH2  (cytosol)

24. 5,6,7,8-Tetrahydrofolate:NAD+ oxidoreductase (rxn00685), EC 1.5.1.3
   NAD + Tetrahydrofolate → NADH + 3 H+ + Folate  (cytosol)

25. 5,6,7,8-Tetrahydrofolate:NADP+ oxidoreductase (rxn00687), EC 1.5.1.3
   NADP + Tetrahydrofolate → NADPH + 3 H+ + Folate  (cytosol)

26. Dihydrolipoamide:NAD+ oxidoreductase (rxn01241), EC 1.8.1.4
   NAD + Dihydrolipoamide ⇌ NADH + H+ + Lipoamide  (cytosol)

27. thiazole phosphate synthesis (xylulose 5-phosphate), yeast-specific (rxn09631)
   Glycine + H+ + L-Cysteine + D-Xylulose5-phosphate + O-Acetyl-L-homoserine → 3 H2O + CO2 + NH3 + Pyruvate + Acetate + GABA + 4-Methyl-5--2-phosphoethyl-thiazole  (cytosol)

28. Cystathionine L-homocysteine-lyase (deaminating) (rxn00950), EC 4.4.1.8
   H2O + Cystathionine ⇌ NH3 + Pyruvate + Homocysteine  (cytosol)

29. 2-Acetolactate pyruvate-lyase (carboxylating) (rxn02185), EC 2.2.1.6
   TPP + ALCTT ⇌ Pyruvate + 2-Hydroxyethyl-ThPP  (cytosol)

30. rxn05938, EC 1.2.7.1
   CoA + Pyruvate + Oxidizedferredoxin → CO2 + Acetyl-CoA + H+ + Reducedferredoxin  (cytosol)

31. L-Glutamate:ferredoxin oxidoreductase (transaminating) (rxn05760), EC 1.4.7.1
   2 L-Glutamate + Oxidizedferredoxin ⇌ 2-Oxoglutarate + L-Glutamine + 2 H+ + Reducedferredoxin  (cytosol)

32. 4-Hydroxy-L-glutamate:2-oxoglutarate aminotransferase (rxn02339), EC 2.6.1.23, 2.6.1.1
   2-Oxoglutarate + 4-Hydroxy-L-glutamate ⇌ L-Glutamate + 4-Hydroxy-2-oxoglutarate  (cytosol)

33. 10-Formyltetrahydrofolate:L-glutamate ligase (ADP-forming) (rxn01210), EC 6.3.2.12, 6.3.2.17
   ATP + L-Glutamate + 10-Formyltetrahydrofolate → ADP + Phosphate + H+ + 10-Formyl-THF-L-glutamate  (cytosol)

34. 10-Formyltetrahydrofolyl L-glutamate:L-glutamate gamma-ligase (rxn06882), EC 6.3.2.17
   ATP + L-Glutamate + 10-Formyl-THF-L-glutamate → ADP + Phosphate + H+ + 10-Formyl-THF-polyglutamate  (cytosol)

35. Aromatic-amino-acid:2-oxoglutarate aminotransferase (rxn02236), EC 2.6.1.57
   L-Glutamate + Aromatic oxo acid → 2-Oxoglutarate + 3 H+ + Aromatic amino acid  (cytosol)

36. Oxalosuccinate:NADP+ oxidoreductase (decarboxylating) (rxn05794), EC 1.1.1.42
   NADPH + CO2 + 2-Oxoglutarate → NADP + 2 H+ + Oxalosuccinate  (cytosol)

37. 2-oxoglutarate synthase (rev) (rxn05939), EC 1.2.7.3
   CO2 + H+ + Succinyl-CoA + Reducedferredoxin ⇌ CoA + 2-Oxoglutarate + Oxidizedferredoxin  (cytosol)

38. rxn11732, EC 1.1.1.95
   NADH + 2-Oxoglutarate + H+ → NAD + 2-Hydroxyglutarate  (cytosol)

39. Reduced ferredoxin:H+ oxidoreductase (rxn05759), EC 1.12.7.2
   2 Oxidizedferredoxin + H2 → 2 H+ + 2 Reducedferredoxin  (cytosol)

40. Ferredoxin:NADP+ oxidoreductase (rxn05937), EC 1.18.1.2
   NADP + H+ + Reducedferredoxin ⇌ NADPH + Oxidizedferredoxin  (cytosol)

41. 2-oxobutanoate:ferredoxin 2-oxidoreductase (CoA-propionylating) (rxn05940), EC 1.2.7.1, 1.2.7.2
   CoA + 2-Oxobutyrate + Oxidizedferredoxin ⇌ CO2 + H+ + Propionyl-CoA + Reducedferredoxin  (cytosol)

42. 3-(indol-3-yl)pyruvate:ferredoxin oxidoreductase (rxn07193), EC 1.2.7.8
   CO2 + H+ + S-2-(Indol-3-yl)acetyl-CoA + Reducedferredoxin → CoA + Indolepyruvate + Oxidizedferredoxin  (cytosol)

43. (5-Glutamyl)-peptide:amino-acid 5-glutamyltransferase (rxn02792), EC 2.3.2.2
   L-Glutamate + H+ + L-3-Cyanoalanine → H2O + CO2 + gamma-Glutamyl-3-aminopropiononitrile  (cytosol)

44. (5-Glutamyl)-peptide:amino-acid 5-glutamyltransferase (rxn06528), EC 2.3.2.2
   H2O + R-S-Glutathione ⇌ L-Glutamate + R-S-Alanylglycine  (cytosol)

45. rxn90004, EC 2.7.1.40
   Pyruvate + dCTP ⇌ Phosphoenolpyruvate + dCDP  (cytosol)

46. CTP:pyruvate O2-phosphotransferase (rxn00411), EC 2.7.1.40
   Phosphoenolpyruvate + CDP → Pyruvate + CTP  (cytosol)

47. rxn90005, EC 2.7.1.40
   Pyruvate + TTP ⇌ Phosphoenolpyruvate + dTDP  (cytosol)

48. UTP:pyruvate O2-phosphotransferase (rxn00460), EC 2.7.1.40
   UDP + Phosphoenolpyruvate → Pyruvate + UTP  (cytosol)

49. UTP:D-fructose-6-phosphate 1-phosphotransferase (rxn00556), EC 2.7.1.11
   UTP + D-fructose-6-phosphate → UDP + D-fructose-1,6-bisphosphate  (cytosol)

50. UTP:Sedoheptulose 7-phosphate 1-phosphotransferase (rxn01347), EC 2.7.1.11
   UTP + Sedoheptulose7-phosphate → UDP + Sedoheptulose 1,7-bisphosphate  (cytosol)

51. UDP-N-acetylglucosamine diphosphorylase (rxn09486), EC 2.7.7.23
   UTP + N-Acetyl-D-glucosamine1-phosphate ⇌ PPi + UDP-N-acetyl-D-galactosamine  (cytosol)

52. UDP-N-acetyl-D-galactosamine pyrophosphohydrolase (periplasm) (rxn09340), EC 3.6.1.45
   H2O + UDP-N-acetyl-D-galactosamine → UMP + N-Acetyl-D-galactosamine 1-phosphate  (cytosol)

53. UDPMurAc(oyl-L-Ala-D-gamma-Glu-L-Lys-D-Ala-D-Ala):undecaprenyl- (rxn03902), EC 2.7.8.13
   Undecaprenylphosphate + UDP-N-acetylmuramoyl-L-alanyl-D-glutamyl-L-lysyl-D-alanyl-D-alanine ⇌ UMP + N-acetylmuramoyl-L-alanyl-D-glutamyl-L-lysyl-D-alanyl-D-alanine-diphosphoundecaprenol  (cytosol)

54. UDP-N-acetylglucosamine-N-acetylmuramyl-(pentapeptide)pyrophosphoryl-undecaprenol N-acetylglucosamine transferase (rxn03405), EC 2.4.1.227
   UDP-N-acetylglucosamine + N-acetylmuramoyl-L-alanyl-D-glutamyl-L-lysyl-D-alanyl-D-alanine-diphosphoundecaprenol ⇌ UDP + Undecaprenyl-diphospho-N-acetylmuramoyl-(N-acetylglucosamine)-L-alanyl-D-glutamyl-L-lysyl-D-alanyl-D-alanine  (cytosol)

55. Undecaprenyl-diphospho-N-acetylmuramoyl-(N-acetylglucosamine)- (rxn03406), EC 6.3.1.2
   ATP + NH3 + Undecaprenyl-diphospho-N-acetylmuramoyl-(N-acetylglucosamine)-L-alanyl-D-glutamyl-L-lysyl-D-alanyl-D-alanine → ADP + Phosphate + H+ + Undecaprenyl-diphospho-N-acetylmuramoyl-(N-acetylglucosamine)-L-alanyl-D-glutaminyl-L-lysyl-D-alanyl-D-alanine  (cytosol)

56. N-acetyl-D-galactosamine 1-phosphatase (periplasm) (rxn08035), EC 3.1.3.10
   H2O + N-Acetyl-D-galactosamine 1-phosphate → Phosphate + H+ + N-Acetyl-D-chondrosamine  (cytosol)

57. ITP:pyruvate O2-phosphotransferase (rxn00517), EC 2.7.1.40
   Phosphoenolpyruvate + IDP → Pyruvate + ITP  (cytosol)

58. ITP:D-fructose-6-phosphate 1-phosphotransferase (rxn00557), EC 2.7.1.11
   ITP + D-fructose-6-phosphate → IDP + D-fructose-1,6-bisphosphate  (cytosol)

59. adentylate kinase (ITP) (rxn08067), EC 2.7.4.3
   AMP + ITP ⇌ ADP + IDP  (cytosol)

60. ITP:Sedoheptulose 7-phosphate 1-phosphotransferase (rxn01348), EC 2.7.1.11
   ITP + Sedoheptulose7-phosphate → IDP + Sedoheptulose 1,7-bisphosphate  (cytosol)

61. CTP:D-fructose-6-phosphate 1-phosphotransferase (rxn00554), EC 2.7.1.11
   CTP + D-fructose-6-phosphate → CDP + D-fructose-1,6-bisphosphate  (cytosol)

62. CTP:Sedoheptulose 7-phosphate 1-phosphotransferase (rxn01346), EC 2.7.1.11
   CTP + Sedoheptulose7-phosphate → CDP + Sedoheptulose 1,7-bisphosphate  (cytosol)

63. CDP-diacylglycerol synthetase (n-C12:0) (rxn08306), EC 2.7.7.41
   CTP + 1,2-didodecanoyl-sn-glycerol 3-phosphate ⇌ PPi + CDP-1,2-didodecanoylglycerol  (cytosol)

64. Phosphatidylglycerol synthase (n-C12:0) (rxn09108), EC 2.7.8.5
   Glycerol-3-phosphate + CDP-1,2-didodecanoylglycerol ⇌ CMP + Phosphatidylglycerophosphate didodecanoyl  (cytosol)

65. phosphatidylglycerol phosphate phosphatase (n-C14:0) (rxn09101), EC 3.1.3.27
   H2O + Phosphatidylglycerophosphate didodecanoyl → Phosphate + H+ + Phosphatidylglycerol didodecanoyl  (cytosol)

66. Phosphatidylserine syntase (n-C12:0) (rxn09205), EC 2.7.8.8
   L-Serine + CDP-1,2-didodecanoylglycerol → CMP + H+ + phosphatidylserine didodecanoyl  (cytosol)

67. Phosphatidylserine decarboxylase (n-C12:0) (rxn09197), EC 4.1.1.65
   2 H+ + phosphatidylserine didodecanoyl ⇌ CO2 + phosphatidylethanolamine didodecanoyl  (cytosol)

68. CDP-diacylglycerol synthetase (n-C14:0) (rxn08307), EC 2.7.7.41
   CTP + 1,2-ditetradecanoyl-sn-glycerol 3-phosphate ⇌ PPi + CDP-1,2-ditetradecanoylglycerol  (cytosol)

69. Phosphatidylglycerol synthase (n-C14:0) (rxn09109), EC 2.7.8.5
   Glycerol-3-phosphate + CDP-1,2-ditetradecanoylglycerol ⇌ CMP + Phosphatidylglycerophosphate ditetradecanoyl  (cytosol)

70. phosphatidylglycerol phosphate phosphatase (n-C14:0) (rxn09102), EC 3.1.3.27
   H2O + Phosphatidylglycerophosphate ditetradecanoyl → Phosphate + H+ + Phosphatidylglycerol ditetradecanoyl  (cytosol)

71. Phosphatidylserine syntase (n-C14:0) (rxn09206), EC 2.7.8.8
   L-Serine + CDP-1,2-ditetradecanoylglycerol → CMP + H+ + phosphatidylserine ditetradecanoyl  (cytosol)

72. Phosphatidylserine decarboxylase (n-C14:0) (rxn09198), EC 4.1.1.65
   2 H+ + phosphatidylserine ditetradecanoyl ⇌ CO2 + phosphatidylethanolamine ditetradecanoyl  (cytosol)

73. CDP-diacylglycerol synthetase (n-C14:1) (rxn08308), EC 2.7.7.41
   CTP + 1,2-ditetradec-7-enoyl-sn-glycerol 3-phosphate ⇌ PPi + CDP-1,2-ditetradec-7-enoylglycerol  (cytosol)

74. Phosphatidylglycerol synthase (n-C14:1) (rxn09110), EC 2.7.8.5
   Glycerol-3-phosphate + CDP-1,2-ditetradec-7-enoylglycerol ⇌ CMP + Phosphatidylglycerophosphate ditetradec-7-enoyl  (cytosol)

75. phosphatidylglycerol phosphate phosphatase (n-C14:1) (rxn09103), EC 3.1.3.27
   H2O + Phosphatidylglycerophosphate ditetradec-7-enoyl → Phosphate + H+ + Phosphatidylglycerol ditetradec-7-enoyl  (cytosol)

76. Phosphatidylserine syntase (n-C14:1) (rxn09207), EC 2.7.8.8
   L-Serine + CDP-1,2-ditetradec-7-enoylglycerol → CMP + H+ + phosphatidylserine ditetradec-7-enoyl  (cytosol)

77. Phosphatidylserine decarboxylase (n-C14:1) (rxn09199), EC 4.1.1.65
   2 H+ + phosphatidylserine ditetradec-7-enoyl ⇌ CO2 + phosphatidylethanolamine ditetradec-7-enoyl  (cytosol)

78. CDP-diacylglycerol synthetase (n-C16:0) (rxn08309), EC 2.7.7.41
   CTP + 1,2-dihexadecanoyl-sn-glycerol 3-phosphate ⇌ PPi + CDP-1,2-dihexadecanoylglycerol  (cytosol)

79. Phosphatidylglycerol synthase (n-C16:0) (rxn09111), EC 2.7.8.5
   Glycerol-3-phosphate + CDP-1,2-dihexadecanoylglycerol → CMP + Phosphatidylglycerophosphate dihexadecanoyl  (cytosol)

80. phosphatidylglycerol phosphate phosphatase (n-C16:0) (rxn09104), EC 3.1.3.27
   H2O + Phosphatidylglycerophosphate dihexadecanoyl → Phosphate + H+ + Phosphatidylglycerol dihexadecanoyl  (cytosol)

81. Phosphatidylserine syntase (n-C16:0) (rxn09208), EC 2.7.8.8
   L-Serine + CDP-1,2-dihexadecanoylglycerol → CMP + H+ + phosphatidylserine dihexadecanoyl  (cytosol)

82. Phosphatidylserine decarboxylase (n-C16:0) (rxn09200), EC 4.1.1.65
   2 H+ + phosphatidylserine dihexadecanoyl ⇌ CO2 + phosphatidylethanolamine dihexadecanoyl  (cytosol)

83. CDP-diacylglycerol synthetase (n-C16:1) (rxn08310), EC 2.7.7.41
   CTP + 1,2-dihexadec-9-enoyl-sn-glycerol 3-phosphate ⇌ PPi + CDP-1,2-dihexadec-9-enoylglycerol  (cytosol)

84. Phosphatidylglycerol synthase (n-C16:1) (rxn09112), EC 2.7.8.5
   Glycerol-3-phosphate + CDP-1,2-dihexadec-9-enoylglycerol ⇌ CMP + Phosphatidylglycerophosphate dihexadec-9-enoyl  (cytosol)

85. phosphatidylglycerol phosphate phosphatase (n-C16:1) (rxn09105), EC 3.1.3.27
   H2O + Phosphatidylglycerophosphate dihexadec-9-enoyl → Phosphate + H+ + Phosphatidylglycerol dihexadec-9-enoyl  (cytosol)

86. cyclopropane fatty acid synthase (Phosphatidylglycerol, n-C16:0) (rxn08207), EC 2.1.1.79
   2 S-Adenosyl-L-methionine + Phosphatidylglycerol dihexadec-9-enoyl → 2 S-Adenosyl-homocysteine + 2 H+ + cyclopropane phosphatidylglycerol dihexadec-9,10-cyclo-anoyl  (cytosol)

87. uroporphyrinogen methyltransferase (rxn09557), EC 2.1.1.107
   2 S-Adenosyl-L-methionine + UroporphyrinogenIII ⇌ 2 S-Adenosyl-homocysteine + 4 H+ + Sirohydrochlorin  (cytosol)

88. sirohydrochlorin ferrochelatase (rxn12221)
   Fe2+ + Sirohydrochlorin ⇌ 2 H+ + Siroheme  (cytosol)

89. Phosphatidylserine syntase (n-C16:1) (rxn09209), EC 2.7.8.8
   L-Serine + CDP-1,2-dihexadec-9-enoylglycerol → CMP + H+ + phosphatidylserine dihexadec-9-enoyl  (cytosol)

90. Phosphatidylserine decarboxylase (n-C16:1) (rxn09201), EC 4.1.1.65
   2 H+ + phosphatidylserine dihexadec-9-enoyl ⇌ CO2 + phosphatidylethanolamine dihexadec-9enoyl  (cytosol)

91. cyclopropane fatty acid synthase (Phosphatidylethanolamine, n-C16:0) (rxn08206), EC 2.1.1.79
   2 S-Adenosyl-L-methionine + phosphatidylethanolamine dihexadec-9enoyl → 2 S-Adenosyl-homocysteine + 3 H+ + cyclopropane phosphatidylethanolamine dihexadec-9,10-cyclo-anoyl  (cytosol)

92. CDP-diacylglycerol synthetase (n-C18:0) (rxn08311), EC 2.7.7.41
   CTP + 1,2-dioctadecanoyl-sn-glycerol 3-phosphate ⇌ PPi + CDP-1,2-dioctadecanoylglycerol  (cytosol)

93. Phosphatidylglycerol synthase (n-C18:0) (rxn09113), EC 2.7.8.5
   Glycerol-3-phosphate + CDP-1,2-dioctadecanoylglycerol ⇌ CMP + Phosphatidylglycerophosphate dioctadecanoyl  (cytosol)

94. phosphatidylglycerol phosphate phosphatase (n-C18:0) (rxn09106), EC 3.1.3.27
   H2O + Phosphatidylglycerophosphate dioctadecanoyl → Phosphate + H+ + Phosphatidylglycerol dioctadecanoyl  (cytosol)

95. Phosphatidylserine syntase (n-C18:0) (rxn09210), EC 2.7.8.8
   L-Serine + CDP-1,2-dioctadecanoylglycerol → CMP + H+ + phosphatidylserine dioctadecanoyl  (cytosol)

96. Phosphatidylserine decarboxylase (n-C18:0) (rxn09202), EC 4.1.1.65
   2 H+ + phosphatidylserine dioctadecanoyl ⇌ CO2 + phosphatidylethanolamine dioctadecanoyl  (cytosol)

97. CDP-diacylglycerol synthetase (n-C18:1) (rxn08312), EC 2.7.7.41
   CTP + 1,2-dioctadec-11-enoyl-sn-glycerol 3-phosphate ⇌ PPi + CDP-1,2-dioctadec-11-enoylglycerol  (cytosol)

98. Phosphatidylglycerol synthase (n-C18:1) (rxn09114), EC 2.7.8.5
   Glycerol-3-phosphate + CDP-1,2-dioctadec-11-enoylglycerol ⇌ CMP + Phosphatidylglycerophosphate dioctadec-11-enoyl  (cytosol)

99. phosphatidylglycerol phosphate phosphatase (n-C18:1) (rxn09107), EC 3.1.3.27
   H2O + Phosphatidylglycerophosphate dioctadec-11-enoyl → Phosphate + H+ + Phosphatidylglycerol dioctadec-11-enoyl  (cytosol)

100. cyclopropane fatty acid synthase (Phosphatidylglycerol, n-C18:0) (rxn08209), EC 2.1.1.79
   2 S-Adenosyl-L-methionine + Phosphatidylglycerol dioctadec-11-enoyl → 2 S-Adenosyl-homocysteine + 2 H+ + cyclopropane phosphatidylglycerol dioctadec-11,12-cyclo-anoyl  (cytosol)

101. Phosphatidylserine syntase (n-C18:1) (rxn09211), EC 2.7.8.8
   L-Serine + CDP-1,2-dioctadec-11-enoylglycerol → CMP + H+ + phosphatidylserine dioctadec-11-enoyl  (cytosol)

102. Phosphatidylserine decarboxylase (n-C18:1) (rxn09203), EC 4.1.1.65
   2 H+ + phosphatidylserine dioctadec-11-enoyl ⇌ CO2 + phosphatidylethanolamine dioctadec-11-enoyl  (cytosol)

103. cyclopropane fatty acid synthase (Phosphatidylethanolamine, n-C18:0) (rxn08208), EC 2.1.1.79
   2 S-Adenosyl-L-methionine + phosphatidylethanolamine dioctadec-11-enoyl → 2 S-Adenosyl-homocysteine + 3 H+ + cyclopropane phosphatidylethanolamine dioctadec-11,12-cyclo-anoyl  (cytosol)

104. ribonucleoside-triphosphate reductase (CTP) (flavodoxin) (rxn09237)
   CTP + flavodoxin (reduced) ⇌ H2O + dCTP + flavodoxin (oxidized)  (cytosol)

105. flavodoxin reductase (NADPH) (rxn08519), EC 1.18.1.2
   NADPH + H+ + flavodoxin (oxidized) ⇌ NADP + flavodoxin (reduced)  (cytosol)

106. ribonucleoside-triphosphate reductase (ATP) (flavodoxin) (rxn09235)
   ATP + flavodoxin (reduced) ⇌ H2O + dATP + flavodoxin (oxidized)  (cytosol)

107. rxn90003, EC 2.7.2.3
   H+ + dATP + 3-Phosphoglycerate ⇌ dADP + 1,3-Bisphospho-D-glycerate  (cytosol)

108. rxn90002, EC 2.7.2.3
   H+ + 3-Phosphoglycerate + dGTP ⇌ 1,3-Bisphospho-D-glycerate + dGDP  (cytosol)

109. mevalonate kinase (ctp) (rxn09616), EC 2.7.1.36
   CTP + Mevalonic acid → CDP + 5-phosphomevalonate  (cytosol)

110. phosphopantothenate-cysteine ligase (rxn10003), EC 6.3.2.5
   CTP + L-Cysteine + 4-phosphopantothenate → Phosphate + H+ + CDP + (R)-4'-Phosphopantothenoyl-L-cysteine  (cytosol)

111. isoheptadecanoyl-phosphatidate cytidylyltransferase (rxn10220), EC 2.7.7.41
   CTP + 1,2-diisoheptadecanoyl-sn-glycerol 3-phosphate ⇌ PPi + CDP-1,2-diisoheptadecanoylglycerol  (cytosol)

112. isoheptadecanoyl-CDPdiacylglycerol-serine O-phosphatidyltransferase (rxn10226), EC 2.7.8.8
   L-Serine + CDP-1,2-diisoheptadecanoylglycerol → CMP + H+ + Diisoheptadecanoylphosphatidylserine  (cytosol)

113. isoheptadecanoyl-CDPdiacylglycerol:sn-glycerol-3-phosphate 3-phosphatidyltransferase (rxn10259), EC 2.7.8.5
   Glycerol-3-phosphate + CDP-1,2-diisoheptadecanoylglycerol → CMP + Diisoheptadecanoylphosphatidylglycerophosphate  (cytosol)

114. isoheptadecanoyl-Phosphatidylglycerophosphate phosphohydrolase (rxn10265), EC 3.1.3.27
   H2O + Diisoheptadecanoylphosphatidylglycerophosphate → Phosphate + H+ + Diisoheptadecanoylphosphatidylglycerol  (cytosol)

115. anteisoheptadecanoyl-phosphatidate cytidylyltransferase (rxn10221), EC 2.7.7.41
   CTP + 1,2-dianteisoheptadecanoyl-sn-glycerol 3-phosphate ⇌ PPi + CDP-1,2-dianteisoheptadecanoylglycerol  (cytosol)

116. anteisoheptadecanoyl-CDPdiacylglycerol-serine O-phosphatidyltransferase (rxn10227), EC 2.7.8.8
   L-Serine + CDP-1,2-dianteisoheptadecanoylglycerol → CMP + H+ + Dianteisoheptadecanoylphosphatidylserine  (cytosol)

117. anteisoheptadecanoyl-CDPdiacylglycerol:sn-glycerol-3-phosphate 3-phosphatidyltransferase (rxn10260), EC 2.7.8.5
   Glycerol-3-phosphate + CDP-1,2-dianteisoheptadecanoylglycerol → CMP + Dianteisoheptadecanoylphosphatidylglycerophosphate  (cytosol)

118. anteisoheptadecanoyl-Phosphatidylglycerophosphate phosphohydrolase (rxn10266), EC 3.1.3.27
   H2O + Dianteisoheptadecanoylphosphatidylglycerophosphate → Phosphate + H+ + Dianteisoheptadecanoylphosphatidylglycerol  (cytosol)

119. isotetradecanoyl-phosphatidate cytidylyltransferase (rxn10222), EC 2.7.7.41
   CTP + 1,2-diisotetradecanoyl-sn-glycerol 3-phosphate ⇌ PPi + CDP-1,2-diisotetradecanoylglycerol  (cytosol)

120. isotetradecanoyl-CDPdiacylglycerol-serine O-phosphatidyltransferase (rxn10228), EC 2.7.8.8
   L-Serine + CDP-1,2-diisotetradecanoylglycerol → CMP + H+ + Diisotetradecanoylphosphatidylserine  (cytosol)

121. isotetradecanoyl-CDPdiacylglycerol:sn-glycerol-3-phosphate 3-phosphatidyltransferase (rxn10261), EC 2.7.8.5
   Glycerol-3-phosphate + CDP-1,2-diisotetradecanoylglycerol → CMP + Diisotetradecanoylphosphatidylglycerophosphate  (cytosol)

122. isotetradecanoyl-Phosphatidylglycerophosphate phosphohydrolase (rxn10267), EC 3.1.3.27
   H2O + Diisotetradecanoylphosphatidylglycerophosphate → Phosphate + H+ + Diisotetradecanoylphosphatidylglycerol  (cytosol)

123. isopentadecanoyl-phosphatidate cytidylyltransferase (rxn10223), EC 2.7.7.41
   CTP + 1,2-diisopentadecanoyl-sn-glycerol 3-phosphate ⇌ PPi + CDP-1,2-diisopentadecanoylglycerol  (cytosol)

124. isopentadecanoyl-CDPdiacylglycerol-serine O-phosphatidyltransferase (rxn10229), EC 2.7.8.8
   L-Serine + CDP-1,2-diisopentadecanoylglycerol → CMP + H+ + Diisopentadecanoylphosphatidylserine  (cytosol)

125. isopentadecanoyl-CDPdiacylglycerol:sn-glycerol-3-phosphate 3-phosphatidyltransferase (rxn10262), EC 2.7.8.5
   Glycerol-3-phosphate + CDP-1,2-diisopentadecanoylglycerol → CMP + Diisopentadecanoylphosphatidylglycerophosphate  (cytosol)

126. isopentadecanoyl-Phosphatidylglycerophosphate phosphohydrolase (rxn10268), EC 3.1.3.27
   H2O + Diisopentadecanoylphosphatidylglycerophosphate → Phosphate + H+ + Diisopentadecanoylphosphatidylglycerol  (cytosol)

127. anteisopentadecanoyl-phosphatidate cytidylyltransferase (rxn10224), EC 2.7.7.41
   CTP + 1,2-dianteisopentadecanoyl-sn-glycerol 3-phosphate ⇌ PPi + CDP-1,2-dianteisopentadecanoylglycerol  (cytosol)

128. anteisopentadecanoyl-CDPdiacylglycerol-serine O-phosphatidyltransferase (rxn10230), EC 2.7.8.8
   L-Serine + CDP-1,2-dianteisopentadecanoylglycerol → CMP + H+ + Dianteisopentadecanoylphosphatidylserine  (cytosol)

129. anteisopentadecanoyl-CDPdiacylglycerol:sn-glycerol-3-phosphate 3-phosphatidyltransferase (rxn10263), EC 2.7.8.5
   Glycerol-3-phosphate + CDP-1,2-dianteisopentadecanoylglycerol → CMP + Dianteisopentadecanoylphosphatidylglycerophosphate  (cytosol)

130. anteisopentadecanoyl-Phosphatidylglycerophosphate phosphohydrolase (rxn10269), EC 3.1.3.27
   H2O + Dianteisopentadecanoylphosphatidylglycerophosphate → Phosphate + H+ + Dianteisopentadecanoylphosphatidylglycerol  (cytosol)

131. isohexadecanoyl-phosphatidate cytidylyltransferase (rxn10225), EC 2.7.7.41
   CTP + 1,2-diisohexadecanoyl-sn-glycerol 3-phosphate ⇌ PPi + CDP-1,2-diisohexadecanoylglycerol  (cytosol)

132. isohexadecanoyl-CDPdiacylglycerol-serine O-phosphatidyltransferase (rxn10231), EC 2.7.8.8
   L-Serine + CDP-1,2-diisohexadecanoylglycerol → CMP + H+ + Diisohexadecanoylphosphatidylserine  (cytosol)

133. isohexadecanoyl-CDPdiacylglycerol:sn-glycerol-3-phosphate 3-phosphatidyltransferase (rxn10264), EC 2.7.8.5
   Glycerol-3-phosphate + CDP-1,2-diisohexadecanoylglycerol → CMP + Diisohexadecanoylphosphatidylglycerophosphate  (cytosol)

134. isohexadecanoyl-Phosphatidylglycerophosphate phosphohydrolase (rxn10270), EC 3.1.3.27
   H2O + Diisohexadecanoylphosphatidylglycerophosphate → Phosphate + H+ + Diisohexadecanoylphosphatidylglycerol  (cytosol)

135. (S)-2-Aceto-2-hydroxybutanoate pyruvate-lyase (carboxylating) (rxn03194), EC 2.2.1.6
   2-Oxobutyrate + 2-Hydroxyethyl-ThPP → TPP + 2-Aceto-2-hydroxybutanoate  (cytosol)

136. D-xylulose-5-phosphate:thiamin diphosphate (rxn04676), EC 2.2.1.1, 2.2.1.3
   TPP + D-Xylulose5-phosphate ⇌ Glyceraldehyde3-phosphate + 2-(1,2-Dihydroxyethyl)-TPP  (cytosol)

137. D-Sedoheptulose-7-phosphate:thiamin diphosphate (rxn04678), EC 2.2.1.1
   TPP + Sedoheptulose7-phosphate ⇌ ribose-5-phosphate + 2-(1,2-Dihydroxyethyl)-TPP  (cytosol)

138. thiamin diphosphatase, extracellular (rxn09632), EC 3.1.3.2
   2 H2O + TPP → 2 Phosphate + 2 H+ + Thiamin  (cytosol)

139. O-Acetylhomoserine succinate-lyase (adding cysteine) (rxn03382), EC 2.5.1.48
   Selenocysteine + O-Acetylhomoserine ⇌ Acetate + H+ + Selenocystathionine  (cytosol)

140. Selenocystathionine Lysteine-lyase (deaminating) (rxn03374), EC 4.4.1.1
   H2O + Selenocystathionine ⇌ NH3 + 2-Oxobutyrate + Selenocysteine  (cytosol)

141. Taurodeoxycholate amidohydrolase (rxn03095), EC 3.5.1.24
   H2O + Taurodeoxycholate ⇌ Taurine + Deoxycholate  (cytosol)

142. D-Mannose-6-phosphate ketol-isomerase (rxn00559), EC 5.3.1.8
   D-mannose-6-phosphate ⇌ D-fructose-6-phosphate  (cytosol)

143. Pyrophosphate:D-fructose-6-phosphate 1-phosphotransferase (rxn00551), EC 2.7.1.90
   PPi + D-fructose-6-phosphate → Phosphate + H+ + D-fructose-1,6-bisphosphate  (cytosol)

144. D-Glucose-6-phosphate ketol-isomerase (rxn00558), EC 5.3.1.9
   D-glucose-6-phosphate ⇌ D-fructose-6-phosphate  (cytosol)

145. trans-1,2-dihydrobenzene-1,2-diol:NADP+ oxidoreductase (rxn00585), EC 1.3.1.20
   NADP + trans-1,2-Dihydrobenzene-1,2-diol → NADPH + H+ + Catechol  (cytosol)

146. 6-Phospho-beta-D-glucosyl-(1,4)-D-gluxose glucohydrolase (rxn00608), EC 3.2.1.86
   H2O + cellobiose 6-phoshate → D-Glucose + D-glucose-6-phosphate  (cytosol)

147. xylose isomerase (rxn00223), EC 5.3.1.5
   D-Glucose ⇌ D-Fructose  (cytosol)

148. ATP:D-fructose 6-phosphotransferase (rxn00547), EC 2.7.1.1, 2.7.1.4
   ATP + D-Fructose → ADP + D-fructose-6-phosphate  (cytosol)

149. Amylomaltase (maltohexaose) (rxn08129), EC 2.4.1.25
   Maltose + Maltohexaose ⇌ D-Glucose + Maltoheptaose  (cytosol)

150. Glucokinase (rxn09502), EC 2.7.1.2
   ATP + D-Glucose → ADP + beta-D-Glucose 6-phosphate  (cytosol)

151. beta-glucosidase (methyl-alpha-D-glucoside) (rxn09978), EC 3.2.1.21
   H2O + alpha-Methyl-D-glucoside ⇌ D-Glucose + Methanol  (cytosol)

152. beta-glucosidase (rxn09979), EC 3.2.1.21
   H2O + beta-Methylglucoside ⇌ D-Glucose + Methanol  (cytosol)

153. Protein-L-glutamate-O4-methyl-ester acylhydrolase (rxn06196), EC 3.1.1.61
   H2O + Protein glutamate methyl ester ⇌ H+ + Methanol + Protein glutamate  (cytosol)

154. S-Adenosyl-L-methionine:protein-L-glutamate O-methyltransferase (rxn06195), EC 2.1.1.80
   S-Adenosyl-L-methionine + Protein glutamate → S-Adenosyl-homocysteine + Protein glutamate methyl ester  (cytosol)

155. 1L-myo-Inositol-1-phosphate lyase (isomerizing) (rxn00609), EC 5.5.1.4
   Inositol 1-phosphate ⇌ D-glucose-6-phosphate  (cytosol)

156. Glycerone phosphate phosphohydrolase (alkaline optimum) (rxn00743), EC 3.1.3.1
   H2O + Glycerone-phosphate → Phosphate + H+ + Glycerone  (cytosol)

157. 2-Methylpropanoyl-CoA CoA-carbonylmutase (rxn00877), EC 5.4.99.13
   Isobutyryl-CoA ⇌ Butyryl-CoA  (cytosol)

158. Phenol sulfate sulfohydrolase (rxn00925), EC 3.1.6.1
   H2O + Arylsulfate → Sulfate + H+ + Phenol  (cytosol)

159. S-(5-deoxy-D-ribos-5-yl)-L-homocysteine homocysteine-lyase (rxn00955), EC 4.4.1.21
   H2O + S-Ribosylhomocysteine → D-Ribose + Homocysteine  (cytosol)

160. N-D-ribosylpurine ribohydrolase (rxn01683), EC 3.2.2.1
   H2O + Nebularine ⇌ D-Ribose + Purine  (cytosol)

161. Purine nucleoside:orthophosphate ribosyltransferase (rxn01684), EC 2.4.2.1
   Phosphate + H+ + Nebularine ⇌ Purine + Ribose 1-phosphate  (cytosol)

162. citrate hydro-lyase (rxn00973), EC 4.2.1.3
   Citrate ⇌ Isocitrate  (cytosol)

163. Lactose 6-phosphate galactohydrolase (rxn01228), EC 3.2.1.23
   H2O + Lactose-6-phosphate → Phosphate + H+ + LACT  (cytosol)

164. Lactose galactohydrolase (rxn00816), EC 3.2.1.108, 3.2.1.23
   H2O + LACT → D-Glucose + Galactose  (cytosol)

165. aldose-1-epimerase (rxn08582), EC 5.1.3.3
   beta D-Galactose ⇌ Galactose  (cytosol)

166. Isomaltose 6-alpha-D-glucanohydrolase (rxn01259), EC 3.2.1.10
   H2O + Brachiose → 2 D-Glucose  (cytosol)

167. N-Acyl-O-acetylneuraminate O-acetylesterase (rxn01321), EC 3.1.1.53
   H2O + N-Acetyl-O-acetylneuraminate → Acetate + H+ + Neu5Ac  (cytosol)

168. 3-Hydroxy-2-methylpropanoate:NAD+ oxidoreductase (rxn01480), EC 1.1.1.31, 1.1.1.35
   NADH + H+ + 3-Oxo-2-methylpropanoate → NAD + 3-Hydroxyisobutyrate  (cytosol)

169. Pyrimidine-5'-nucleotide phosphoribo(deoxyribo)hydrolase (rxn01562), EC 3.2.2.10
   H2O + Pyrimidine 5'-nucleotide → 3 H+ + ribose-5-phosphate + Pyrimidine  (cytosol)

170. ATP:streptomycin 3''-adenylyltransferase (rxn01594), EC 2.7.7.47
   ATP + Streptomycin → PPi + 3''-Adenylylstreptomycin  (cytosol)

171. Shikimate:NADP+ 5-oxidoreductase (rxn01741), EC 1.1.1.25
   NADPH + H+ + 5-Dehydroshikimate → NADP + Shikimate  (cytosol)

172. O-Succinyl-L-homoserine succinate-lyase (adding cysteine) (rxn01816), EC 2.5.1.48, 4.2.99.9
   Succinate + Cystathionine ⇌ L-Cysteine + O-Succinyl-L-homoserine  (cytosol)

173. 2-Acyl-sn-glycero-3-phosphocholine acylhydrolase (rxn01982), EC 3.1.1.5
   H2O + 3-Lysolecithin → Carboxylic acid + H+ + Glycerophosphocholine  (cytosol)

174. D-O-Phosphoserine phosphohydrolase (rxn02046), EC 3.1.3.3
   H2O + D-O-Phosphoserine → Phosphate + H+ + D-Serine  (cytosol)

175. dTDPglucose 4-epimerase (rxn02138), EC 5.1.3.2
   dTDPglucose ⇌ dTDP-galactose  (cytosol)

176. 2-Acetolactate methylmutase (rxn02187), EC 5.4.99.3, 1.1.1.86
   2-Oxo-3-hydroxyisovalerate → ALCTT  (cytosol)

177. 2-Acetolactate carboxy-lyase (rxn02113), EC 4.1.1.5
   H+ + ALCTT ⇌ CO2 + ACTN  (cytosol)

178. 3'-Ribonucleotide phosphohydrolase (rxn02195), EC 3.1.3.6
   H2O + 3'-Ribonucleotide → Phosphate + H+ + Ribonucleoside  (cytosol)

179. Nucleoside-2',3'-cyclic-phosphate 3'-nucleotidohydrolase (rxn02454), EC 3.1.4.16
   H2O + 2',3'-Cyclic nucleotide → Nucleoside 3'-phosphate  (cytosol)

180. Hydrogen selenide:NADP+ oxidoreductase (rxn02570), EC 1.8.1.2
   4 NADPH + 2 H+ + Selenite → 3 H2O + 4 NADP + Selenide  (cytosol)

181. Galactosylglycerol galactohydrolase (rxn02581), EC 3.2.1.23
   H2O + Galactosylglycerol → Glycerol + Galactose  (cytosol)

182. Digalactosylceramide galactohydrolase (rxn02822), EC 3.2.1.22
   H2O + Digalactosylceramide → Galactose + Cerebroside  (cytosol)

183. L-Glutaminyl-peptide gamma-gluramyltransferase (cyclizing) (rxn02849), EC 2.3.2.5
   H+ + L-Glutaminyl-peptide → NH3 + 5-Oxoprolyl-peptide  (cytosol)

184. N-Acetylmuramoyl-Ala amidohydrolase (rxn02875), EC 3.5.1.28
   H2O + N-Acetylmuramoyl-Ala ⇌ L-Alanine + N-Acetyl-D-muramoate  (cytosol)

185. g-glutamyltransferase (rxn09521), EC 2.3.2.2
   L-Alanine + GSH ⇌ Cys-Gly + 5-L-Glutamyl-L-alanine  (cytosol)

186. N-Acetylmuramoyl-Ala amidohydrolase (rxn14346), EC 3.5.1.28
   H2O + N-Acetylmuramoyl-Ala ⇌ L-Alanine + N-Acetylmuramate  (cytosol)

187. Trihexosylceramide N-acetylhexosaminohydrolase (rxn02922), EC 3.2.1.52
   H2O + Globoside → N-Acetyl-D-chondrosamine + Trihexosylceramide  (cytosol)

188. 3-Phospho-D-erythronate hydro-lyase (rxn02936), EC 4.2.1.11
   3-Phospho-D-erythronate ⇌ H2O + Phosphoenol-4-deoxy-3-tetrulosonate  (cytosol)

189. (S)-4-Amino-5-oxopentanoate:NADP+ 5-oxidoreductase (rxn02990), EC 1.2.1.41
   NADP + Phosphate + L-Glutamate1-semialdehyde ⇌ NADPH + L-Glutamyl 1-phosphate  (cytosol)